L-arginine degradation IX (arginine:pyruvate transaminase pathway) in an organism or community that the file does not name
Subsystem of B_producta (DriesClose/Validation-PaRMMoSaHN), a genome-scale metabolic model of an organism or community that the file does not name. It holds 4 reactions and 6 genes.

1. L-arginine:pyruvate aminotransferase, EC 2.6.1.84
   Pyruvate + L-Arginine <-> L-Alanine + 2-Oxo-5-guanidinopentanoate  (cytosol)
   Genes: OCPOBL_04985

2. 2-oxo-5-Guanidinopentanoate carboxy-lyase, EC 4.1.1.75
   H+ + 2-Oxo-5-guanidinopentanoate -> CO2 + 4-Guanidinobutanal  (cytosol)
   Genes: OCPOBL_03995 or OCPOBL_27655

3. 4-Guanidinobutanal:NAD+ 1-oxidoreductase, EC 1.2.1.54
   H2O + NAD + 4-Guanidinobutanal <-> 2 H+ + NADH + 4-Guanidinobutanoate  (cytosol)
   Genes: OCPOBL_10960 or OCPOBL_13455

4. 4-Guanidinobutanoate amidinohydrolase, EC 3.5.3.7
   H2O + 4-Guanidinobutanoate -> Urea + GABA  (cytosol)
   Genes: OCPOBL_11140

Genes: OCPOBL_11140, OCPOBL_10960, OCPOBL_13455, OCPOBL_03995, OCPOBL_27655, OCPOBL_04985